Starch and sucrose metabolism in an organism or community that the file does not name
Subsystem of rc_C_griseus (natJimenez/eukaryo_methods), a genome-scale metabolic model of an organism or community that the file does not name. It holds 15 reactions and 26 genes.
The model file names no subsystems; reactions are grouped by the subsystem or pathway that their identifiers have in BiGG, VMH, KEGG or MetaCyc, so a group may be only a fragment of its pathway.

1. trehalose-6-phosphate hydrolase (TRE6PHYDRO_RXN), EC 3.2.1.93
   alpha,alpha-trehalose 6-phosphate + H2O -> D-glucopyranose-6-phosphate + Glucopyranose  (system)
   Genes: EGW03199.1
   Rhea 23009; KEGG R00837

2. UDP-glucuronate decarboxylase;UDP-xylose synthase;UDP-D-xylose synthase (UDP_GLUCURONATE_DECARBOXYLASE_RXN), EC 4.1.1.35
   H+ + UDP-alpha-D-glucuronate -> CO2 + UDP-alpha-D-xylose  (system)
   Genes: EGV98817.1
   Rhea 23917; KEGG R01384

3. alpha-glucosidase (RXN_MNXM11557), EC 3.2.1.20
   MALTOSE + H2O -> 2 Glucopyranose  (system)
   Genes: EGW03465.1
   KEGG R00028

4. trehalase (TREHALA_RXN), EC 3.2.1.28
   alpha,alpha-trehalose + H2O -> alpha-D-glucopyranose + beta-D-glucopyranose  (system)
   Genes: EGW05725.1 or EGW05726.1
   Rhea 20869; KEGG R00010

5. R06088 (MNXR146364), EC 3.2.1.20, 3.2.1.26, 3.2.1.48
   Sucrose (G00370) + H2O <-> alpha-D-glucopyranose + beta-D-fructofuranose  (system)
   Genes: EGW08982.1 or EGW08248.1 or EGW03465.1
   KEGG R06088

6. ATP:D-fructose 6-phosphotransferase (MNXR99652), EC 2.7.1.1, 2.7.1.4
   ATP + beta-D-fructofuranose -> ADP + beta-D-Fructose 6-phosphate  (system)
   Genes: EGV93783.1 or EGV93784.1 or EGV96489.1 or EGW02420.1 or EGV96340.1
   KEGG R03920

7. cellobiose beta-glucosidase (RXN_10773), EC 3.2.1.21
   beta-D-cellobiose + H2O -> 2 Glucopyranose  (system)
   Genes: EGW00948.1 or EGV98875.1 or EGW04314.1 or EGV98978.1
   Rhea 30682; KEGG R00026

8. sucrose invertase;neutral/alkaline invertase;sucrose alpha-glucosidase;sucrose beta-fructofuranosidase (3.2.1.48_RXN), EC 3.2.1.26, 3.2.1.48
   sucrose + H2O -> beta-D-fructofuranose + Glucopyranose  (system)
   Genes: EGW08982.1 or EGW08248.1 or EGV92756.1 or EGW03465.1 or EGV97237.1
   Rhea 33795; KEGG R00802

9. sucrase (3.2.1.10_RXN), EC 3.2.1.10
   Isomaltose + H2O -> alpha-D-glucopyranose + Glucopyranose  (system)
   Genes: EGW03199.1 or EGW08982.1 or EGW08248.1 or EGW03465.1
   KEGG R01718

10. RXN-7710 (RXN_MNXM730288), EC 2.4.1.18
   n 1-4-alpha-D-Glucan -> n Starch  (system)
   Genes: EGW10062.1
   KEGG R02110

11. cellobiose glucohydrolase (MNXR151541), EC 3.2.1.21, 3.2.1.74
   Cellobiose + H2O <-> 2 D-Glucose  (system)
   Genes: EGW00948.1 or EGV98875.1 or EGW04314.1 or EGV98978.1
   KEGG R00306

12. D-Glucoside glucohydrolase (MNXR108230), EC 3.2.1.21
   beta-D-Glucoside + H2O <-> D-Glucose + ROH  (system)
   Genes: EGW00948.1 or EGV98875.1 or EGW04314.1 or EGV98978.1
   KEGG R03527

13. 1,4-alpha-D-Glucan:orthophosphate alpha-D-glucosyltransferase (MNXR147516), EC 2.4.1.1
   Starch + phosphoric acid <-> Amylose + alpha-D-glucopyranose 1-phosphate  (system)
   Genes: EGW06873.1 or EGW15019.1 or EGW14838.1
   KEGG R02111

14. GLUCOSE-16-BISPHOSPHATE-SYNTHASE-RXN (GLUCOSE_16_BISPHOSPHATE_SYNTHASE_RXN), EC 2.7.1.106
   3-phospho-D-glyceroyl phosphate + alpha-D-glucopyranose 1-phosphate <-> alpha-glucose 1,6-bisphosphate + 3-phospho-D-glycerate + H+  (system)
   Genes: EGW09662.1 or EGW05369.1
   Rhea 16769; KEGG R01660

15. 1,4-alpha-D-Glucan maltohydrolase (R02112), EC 3.2.1.1, 3.2.1.2, 3.2.1.133
   Starch <-> Maltose + Dextrin  (system)
   Genes: EGV96608.1 or EGV96609.1
   KEGG R02112